Pathway: Sulfur cycle - Pseudonocardia sp. HH130629-09
KEGG pathway pseh01320
Organism: Pseudonocardia sp. HH130629-09 (Prokaryotes > Bacteria > Actinomycetota > Pseudonocardia)
The steps and any description are KEGG's general ones. This genome's genes are matched to them by orthology.
Class: Pathway map

[Assimilatory sulfate reduction, sulfate => H2S (module M00176, partly present)]
1. Sulfate => Adenylyl sulfate. ATP + Sulfate <=> Diphosphate + Adenylyl sulfate (R00529, EC 2.7.7.4). Catalysed by sulfate adenylyltransferase subunit 1: XF36_16765; sulfate adenylyltransferase subunit 2: XF36_16760.
2. Adenylyl sulfate => 3'-Phosphoadenylyl sulfate. Reaction R00509. No gene is listed for this step.
3. 3'-Phosphoadenylyl sulfate => Sulfite. Thioredoxin + 3'-Phosphoadenylyl sulfate <=> Thioredoxin disulfide + Sulfite + Adenosine 3',5'-bisphosphate (R02021, EC 1.8.4.8). Catalysed by phosphoadenosine phosphosulfate reductase: XF36_16755.
4. Sulfite => Hydrogen sulfide. Hydrogen sulfide + 3 NADP+ + 3 H2O <=> Sulfite + 3 NADPH + 3 H+ (R00858, EC 1.8.1.2). Catalysed by sulfite reductase (NADPH) flavoprotein alpha-component: XF36_03165. Alternatively: Hydrogen sulfide + 6 Oxidized ferredoxin + 3 H2O <=> Sulfite + 6 Reduced ferredoxin + 6 H+ (R00859, EC 1.8.7.1). Catalysed by sulfite reductase (ferredoxin): XF36_16745.

[Further reactions]
  Hydrogen sulfide => L-Cysteine. O-Acetyl-L-serine + Hydrogen sulfide <=> L-Cysteine + Acetate (R00897, EC 2.5.1.47). Catalysed by cysteine synthase: XF36_03680.
